AGORA2 Helicobacter pylori NQ1712: NAD metabolism
Organism: Helicobacter pylori NQ1712
15 reactions and 10 genes.
Reactions are grouped by the subsystem they have in other AGORA2 strains.

1. L-aspartate oxidase (ASPO5), EC 1.4.3.16
   L-aspartate + Fumarate → H+ + Iminoaspartate + Succinate  (cytoplasm)

2. quinolinate synthase (QULNS), EC 4.1.99.-
   Dihydroxyacetone phosphate + Iminoaspartate → 2 H2O + phosphate + quinolinate(2-)  (cytoplasm)
   Genes: 981213.3.1351.peg

3. Nicotinate-Nucleotide Diphosphorylase (Carboxylating) (NNDPR), EC 2.4.2.19
   2 H+ + 5-Phospho-alpha-D-ribose 1-diphosphate + quinolinate(2-) → CO2 + Nicotinate D-ribonucleotide + Diphosphate  (cytoplasm)
   Genes: 981213.3.1352.peg

4. Nicotinate-Nucleotide Adenylyltransferase (NNATr), EC 2.7.7.1, 2.7.7.18
   ATP + H+ + Nicotinate D-ribonucleotide → Deamino-NAD+ + Diphosphate  (cytoplasm)
   Genes: 981213.3.1119.peg

5. NAD synthase (nh3) (NADS1), EC 6.3.1.5, 6.3.5.1
   ATP + Deamino-NAD+ + Ammonium → AMP + H+ + NAD+ + Diphosphate  (cytoplasm)
   Genes: 981213.3.647.peg

6. Deamino-NAD+ Nucleotidohydrolase (r0584), EC 3.6.1.9
   Deamino-NAD+ + H2O ⇌ AMP + 2 H+ + Nicotinate D-ribonucleotide  (cytoplasm)
   Genes: WP_000708918.1

7. Nicotinate-nucleotide dimethylbenzimidazole phosphoribosyltransferase (NNDMBRT), EC 2.4.2.21
   5,6-Dimethylbenzimidazole + Nicotinate D-ribonucleotide → N1-(5-Phospho-alpha-D-ribosyl)-5,6-dimethylbenzimidazole + H+ + Nicotinate  (cytoplasm)

8. NAPRTase (NAPRT), EC 2.4.2.11
   H+ + Nicotinate + 5-Phospho-alpha-D-ribose 1-diphosphate → Nicotinate D-ribonucleotide + Diphosphate  (cytoplasm)

9. nucleotide phosphatase (NP1_r), EC 2.4.2.1
   H+ + Nicotinate + alpha-D-Ribose 1-phosphate ⇌ Nicotinate D-ribonucleoside + phosphate  (cytoplasm)
   Genes: HPNQ1712_RS05780 or WP_029700838.1

10. NAD diphosphatase (NADDP), EC 3.6.1.22, 3.6.1.9
   H2O + NAD+ → AMP + 2 H+ + NMN  (cytoplasm)
   Genes: WP_000708918.1

11. nicotinamide-nucleotide adenylyltransferase (NMNAT), EC 2.7.7.1, 2.7.7.18
   ATP + H+ + NMN → NAD+ + Diphosphate  (cytoplasm)
   Genes: HPNQ1712_RS05905

12. NMN phosphatase (NMNPH), EC 3.1.3.2
   ADP + H+ + NMN → ATP + N-Ribosylnicotinamide  (cytoplasm)
   Genes: HPNQ1712_RS03470

13. Purine-Nucleoside Phosphorylase (PNP), EC 2.4.2.-, 2.4.2.1
   phosphate + N-Ribosylnicotinamide ⇌ H+ + Nicotinamide + alpha-D-Ribose 1-phosphate  (cytoplasm)
   Genes: HPNQ1712_RS05780 or WP_029700838.1

14. NAD Kinase (NADK), EC 2.7.1.23
   ATP + NAD+ → ADP + H+ + NADP+  (cytoplasm)
   Genes: HPNQ1712_RS02535

15. NAD kinase (dTTP) (NADK2), EC 2.7.1.23
   dTTP + NAD+ → dTDP + H+ + NADP+  (cytoplasm)
   Genes: HPNQ1712_RS02535

Genes: WP_000708918.1, HPNQ1712_RS02535, 981213.3.647.peg, HPNQ1712_RS05905, HPNQ1712_RS03470, 981213.3.1119.peg, 981213.3.1352.peg, HPNQ1712_RS05780, WP_029700838.1, 981213.3.1351.peg